One subsystem of Path2Models BMID000000140217, a genome-scale metabolic model of Janthinobacterium sp. (strain Marseille): 1 reaction and 3 genes.
The model assigns no subsystems; reactions are grouped by the KEGG pathway of their KEGG reaction, so a group may be only a fragment of its pathway. Arrows are two-way because the pipeline did not curate directions.

- indole + D-glyceraldehyde 3-phosphate <=> (1S,2R)-1-C-(indol-3-yl)glycerol 3-phosphate(2-) in the intracellular. (1S,2R)-1-C-(indol-3-yl)glycerol 3-phosphate D-glyceraldehyde-3-phosphate-lyase (EC 4.1.2.8, 4.2.1.20), encoded by mma_2163 or MetaCyc_GJ8U_2202_MONOMER or MetaCyc_GJ8U_2203_MONOMER.

Subsystem: Benzoxazinoid biosynthesis